Starch and sucrose metabolism in an organism or community that the file does not name
Subsystem of GCF_009874055.1 (pascalaldo/bigg_models_data), a genome-scale metabolic model of an organism or community that the file does not name. It holds 9 reactions and 11 genes.
The model file names no subsystems; reactions are grouped by the subsystem or pathway that their identifiers have in BiGG, VMH, KEGG or MetaCyc, so a group may be only a fragment of its pathway.

- Cellobiose 6 phosphate C12H21O14P + H2O -> D-Glucose 6-phosphate + D-Glucose + 2 H+ in the cytosol. 6PHBG_2, encoded by CLOINNGCF_009874055_04390 or CLOINNGCF_009874055_11620 or CLOINNGCF_009874055_18045 or CLOINNGCF_009874055_21735.
- H2O + Alpha,alpha'-Trehalose 6-phosphate <-> D-Fructose + D-Glucose 6-phosphate in the cytosol. Beta-fructofuranosidase, encoded by CLOINNGCF_009874055_16310.
- H2O + Maltose 6'-phosphate <-> D-Glucose 6-phosphate + D-Glucose in the cytosol. Maltose 6  phosphate glucosidase (EC 3.2.1.122), encoded by CLOINNGCF_009874055_04390 or CLOINNGCF_009874055_16310.
- Cellobiose + H2O <-> 2 D-Glucose in the cytosol. Beta-glucosidase (EC 3.2.1.21, 3.2.1.74), encoded by CLOINNGCF_009874055_01250.
- ATP + Cellobiose + H2O -> ADP + D-Glucose 6-phosphate + D-Glucose + H+ in the cytosol. Beta-glucoside kinase, encoded by CLOINNGCF_009874055_18255.
- H2O + Sucrose 6-phosphate -> Beta-D-fructose + D-Glucose 6-phosphate in the cytosol. FFSD_2, encoded by CLOINNGCF_009874055_14625.
- H2O + Maltose -> 2 D-Glucose in the cytosol. Alpha glucosidase (EC 3.2.1.20), encoded by CLOINNGCF_009874055_20700.
- Maltose + Phosphate -> H2O + Maltose 6'-phosphate in the cytosol. MNXR86162, encoded by CLOINNGCF_009874055_20705.
- Beta D Glucose 1 phosphate -> D-Glucose 6-phosphate in the cytosol. PGMT_2, encoded by CLOINNGCF_009874055_12720.

Genes: CLOINNGCF_009874055_04390, CLOINNGCF_009874055_11620, CLOINNGCF_009874055_18045, CLOINNGCF_009874055_21735, CLOINNGCF_009874055_01250, CLOINNGCF_009874055_18255, CLOINNGCF_009874055_16310, CLOINNGCF_009874055_14625, CLOINNGCF_009874055_20700, CLOINNGCF_009874055_20705, CLOINNGCF_009874055_12720